One subsystem of EMBL GEMs Marmoricola scoriae DSM 22127, a genome-scale metabolic model of Marmoricola scoriae DSM 22127: 25 reactions and 23 genes.
The model file names no subsystems; reactions are grouped by the subsystem or pathway that their identifiers have in BiGG, VMH, KEGG or MetaCyc, so a group may be only a fragment of its pathway.

- N2-Acetyl-L-ornithine + H2O → Acetate + Ornithine in the cytosol. Acetylornithine deacetylase (EC 3.5.1.16), encoded by WP_091726495.1.
- Carbamoyl phosphate + Ornithine ⇌ L-Citrulline + H+ + Phosphate in the cytosol. Ornithine carbamoyltransferase (EC 2.1.3.3), encoded by WP_091727153.1.
- L-Aspartate + ATP + L-Citrulline → AMP + N(omega)-(L-Arginino)succinate + H+ + Diphosphate in the cytosol. Argininosuccinate synthase (EC 6.3.4.5), encoded by WP_091727149.1.
- N(omega)-(L-Arginino)succinate ⇌ L-Arginine + Fumarate in the cytosol. Argininosuccinate lyase (EC 4.3.2.1), encoded by WP_091727139.1 or WP_091727149.1.
- H+ + Ornithine → CO2 + Putrescine in the cytosol. Ornithine Decarboxylase (EC 4.1.1.17), encoded by WP_091732874.1.
- 2-Oxoglutarate + Putrescine → 4-Aminobutanal + L-Glutamate in the cytosol. Putrescine Transaminase (EC 2.6.1.82), no gene assigned.
- 4-Aminobutanal + H2O + NAD+ → 4-Aminobutanoate + 2 H+ + NADH in the cytosol. Aminobutyraldehyde dehydrogenase (EC 1.2.1.3), encoded by WP_091727355.1 or WP_091728087.1 or WP_091728226.1.
- 4-Aminobutanoate + 2-Oxoglutarate → L-Glutamate + Succinic semialdehyde in the cytosol. 4-aminobutyrate transaminase (EC 2.6.1.19), encoded by WP_091727338.1.
- Acetyl-CoA + L-Glutamate → N-Acetyl-L-glutamate + CoA + H+ in the cytosol. N-acetylglutamate synthase (EC 2.3.1.1), encoded by WP_091727159.1.
- N-Acetyl-L-glutamate + ATP → N-Acetyl-L-glutamyl 5-phosphate + ADP in the cytosol. Acetylglutamate kinase (EC 2.7.2.8), encoded by WP_091727157.1.
- N-Acetyl-L-glutamate 5-semialdehyde + NADP+ + Phosphate ⇌ N-Acetyl-L-glutamyl 5-phosphate + H+ + NADPH in the cytosol. N-acetyl-g-glutamyl-phosphate reductase (EC 1.2.1.38), encoded by WP_091727161.1.
- N2-Acetyl-L-ornithine + 2-Oxoglutarate ⇌ N-Acetyl-L-glutamate 5-semialdehyde + L-Glutamate in the cytosol. Acetylornithine transaminase (EC 2.6.1.11), encoded by WP_091727155.1.
- N-Acetyl-L-glutamate 5-semialdehyde + H2O → Acetate + L-Glutamate 5-semialdehyde in the cytosol. N-acetylornithine deacetylase, encoded by WP_091726495.1.
- L-Glutamate 5-semialdehyde → 1-Pyrroline-5-carboxylate + H+ + H2O in the cytosol. L-glutamate 5-semialdehyde dehydratase (spontaneous), spontaneous (no gene).
- 1-Pyrroline-5-carboxylate + 2 H2O + NAD+ → L-Glutamate + H+ + NADH in the cytosol. 1-pyrroline-5-carboxylate dehydrogenase (EC 1.5.1.12), encoded by WP_091727882.1.
- ATP + L-Glutamate → ADP + L-Glutamate 5-phosphate in the cytosol. Glutamate 5-kinase (EC 2.7.2.11), encoded by WP_091725416.1.
- L-Glutamate 5-phosphate + H+ + NADPH → L-Glutamate 5-semialdehyde + NADP+ + Phosphate in the cytosol. Glutamate-5-semialdehyde dehydrogenase (EC 1.2.1.41), encoded by WP_091725419.1.
- L-Glutamate 5-phosphate + H+ + NADH → L-Glutamate 5-semialdehyde + NAD+ + Phosphate in the cytosol. Glutamate 5 semialdehyde dehydrogenase (EC 1.2.1.41), encoded by WP_091725419.1.
- 1-Pyrroline-5-carboxylate + 2 H+ + NADPH → NADP+ + L-Proline in the cytosol. Pyrroline-5-carboxylate reductase (EC 1.5.1.2), encoded by WP_091729803.1.
- FAD + L-Proline → 1-Pyrroline-5-carboxylate + FADH2 + H+ in the cytosol. Proline dehydrogenase (EC 1.5.99.8), encoded by WP_091733803.1.
- 1-Pyrroline-5-carboxylate + 2 H+ + NADH → NAD+ + L-Proline in the cytosol. Pyrroline-5-carboxylate reductase(nadh) (EC 1.5.99.8), encoded by WP_091729803.1.
- H2O + NAD+ + Succinic semialdehyde → 2 H+ + NADH + Succinate in the cytosol. Succinate-semialdehyde dehydrogenase (NAD) (EC 1.2.1.24), encoded by WP_091729679.1 or WP_091733169.1 or (WP_091729679.1 and WP_091733664.1).
- H2O + NADP+ + Succinic semialdehyde → 2 H+ + NADPH + Succinate in the cytosol. Succinate-semialdehyde dehydrogenase (NADP) (EC 1.2.1.79), encoded by WP_091729679.1 or WP_091733169.1 or WP_091733664.1 or (WP_091729679.1 and WP_091733664.1).
- Agmatine + H2O → Putrescine + Urea in the cytosol. Agmatinase (EC 3.5.3.11), encoded by WP_091727349.1.
- 2 ATP + L-Glutamine + H2O + Bicarbonate → 2 ADP + Carbamoyl phosphate + L-Glutamate + 2 H+ + Phosphate in the cytosol. Carbamoyl-phosphate synthase (glutamine-hydrolysing) (EC 6.3.5.5), encoded by WP_091727267.1.

Subsystem: Arginine and proline metabolism